Path2Models BMID000000142766: Indole alkaloid biosynthesis
Organism: Pseudomonas fluorescens A506
1 reaction and 1 gene.
The model assigns no subsystems; reactions are grouped by the KEGG pathway of their KEGG reaction, so a group may be only a fragment of its pathway. Arrows are two-way because the pipeline did not curate directions.

1. L-Tryptophan decarboxy-lyase (MNXR3344_i), EC 4.1.1.28
   H(+) + L-tryptophan zwitterion ⇌ CO(2) + tryptaminium  (intracellular)
   Genes: PflA506_1055